# Metabolic pathways - Aspergillus oryzae (part 3 of 11)
KEGG pathway aor01100
Organism: Aspergillus oryzae (Eukaryotes > Fungi > Ascomycetes > Eurotiomycetes)
Projected from a reference pathway through KEGG orthologs, so not all of it need apply to this organism.

C1-unit interconversion, eukaryotes (module M00141, complete in this genome)
(3) 5,10-Methenyltetrahydrofolate <=> 10-Formyltetrahydrofolate. 5,10-Methenyltetrahydrofolate + H2O <=> 10-Formyltetrahydrofolate + H+ (R01655, EC 3.5.4.9). Catalysed by methylenetetrahydrofolate dehydrogenase (NADP+) / methenyltetrahydrofolate cyclohydrolase / formyltetrahydrofolate synthetase: unnamed protein product.
(4) 10-Formyltetrahydrofolate <=> Tetrahydrofolate. Tetrahydrofolate + Formate + ATP <=> ADP + Orthophosphate + 10-Formyltetrahydrofolate (R00943, EC 6.3.4.3). Catalysed by methylenetetrahydrofolate dehydrogenase (NADP+) / methenyltetrahydrofolate cyclohydrolase / formyltetrahydrofolate synthetase: unnamed protein product.

Pentose phosphate pathway, non-oxidative phase, fructose-6P => ribose-5P (module M00007, complete in this genome)
(1) D-Fructose 6-phosphate + D-Glyceraldehyde 3-phosphate <=> D-Erythrose 4-phosphate + D-Xylulose 5-phosphate (R01067, EC 2.2.1.1). Catalysed by transketolase: unnamed protein product (AO090012000526).
(2) D-Erythrose 4-phosphate + D-Fructose 6-phosphate <=> Sedoheptulose 7-phosphate + D-Glyceraldehyde 3-phosphate. Sedoheptulose 7-phosphate + D-Glyceraldehyde 3-phosphate <=> D-Erythrose 4-phosphate + D-Fructose 6-phosphate (R08575, EC 2.2.1.2). Catalysed by transaldolase: unnamed protein product (AO090020000520).
(3) Sedoheptulose 7-phosphate + D-Glyceraldehyde 3-phosphate <=> D-Ribose 5-phosphate + D-Xylulose 5-phosphate (R01641, EC 2.2.1.1). Catalysed by transketolase: unnamed protein product.
(4) D-Xylulose 5-phosphate <=> D-Ribulose 5-phosphate. D-Ribulose 5-phosphate <=> D-Xylulose 5-phosphate (R01529, EC 5.1.3.1). Catalysed by ribulose-phosphate 3-epimerase: unnamed protein product (AO090012000303).
(5) D-Ribulose 5-phosphate <=> D-Ribose 5-phosphate. D-Ribose 5-phosphate <=> D-Ribulose 5-phosphate (R01056, EC 5.3.1.6). Catalysed by ribose 5-phosphate isomerase A: unnamed protein product (AO090023000209); ribose 5-phosphate isomerase B: unnamed protein product (AO090026000544).

Sphingosine biosynthesis (module M00099, complete in this genome)
(1) Palmitoyl-CoA <=> 3-Dehydrosphinganine. Palmitoyl-CoA + L-Serine <=> 3-Dehydrosphinganine + CoA + CO2 (R01281, EC 2.3.1.50). Catalysed by serine palmitoyltransferase: unnamed protein product (AO090001000375), unnamed protein product (AO090009000484).
(2) 3-Dehydrosphinganine <=> Sphinganine. Sphinganine + NADP+ <=> 3-Dehydrosphinganine + NADPH + H+ (R02978, EC 1.1.1.102). Catalysed by 3-dehydrosphinganine reductase: unnamed protein product (AO090012000674), unnamed protein product (AO090038000292).
(3) Sphinganine <=> Dihydroceramide. Acyl-CoA + Sphinganine <=> CoA + Dihydroceramide (R06517, EC 2.3.1.297). Catalysed by very-long-chain ceramide synthase: unnamed protein product (AO090023000242), unnamed protein product (AO090023000962).
(4) Dihydroceramide <=> N-Acylsphingosine. Dihydroceramide + 2 Ferrocytochrome b5 + Oxygen + 2 H+ <=> N-Acylsphingosine + 2 Ferricytochrome b5 + 2 H2O (R06519, EC 1.14.19.17). Catalysed by sphingolipid 4-desaturase/C4-monooxygenase: unnamed protein product (AO090023000893).
(5) N-Acylsphingosine <=> Sphingosine. N-Acylsphingosine + H2O <=> Fatty acid + Sphingosine (R01494, EC 3.5.1.23). Catalysed by neutral ceramidase: unnamed protein product (AO090001000449).

Galacturonate degradation, fungi, galacturonate => glycerol (module M00630, complete in this genome)
(1) D-Galacturonate <=> L-Galactonate. L-Galactonate + NADP+ <=> D-Galacturonate + NADPH + H+ (R07676, EC 1.1.1.365, 1.1.1.-). Catalysed by D-galacturonate reductase: unnamed protein product (AO090003000753); D-galacturonate reductase: unnamed protein product (AO090011000614). Alternatively: L-Galactonate + NAD+ <=> D-Galacturonate + NADH + H+ (R10565, EC 1.1.1.-). Catalysed by D-galacturonate reductase: unnamed protein product.
(2) L-Galactonate <=> 2-Dehydro-3-deoxy-L-galactonate. L-Galactonate <=> 2-Dehydro-3-deoxy-L-galactonate + H2O (R10532, EC 4.2.1.146). Catalysed by L-galactonate dehydratase: unnamed protein product (AO090011000654).
(3) 2-Dehydro-3-deoxy-L-galactonate <=> L-Glyceraldehyde. 2-Dehydro-3-deoxy-L-galactonate <=> Pyruvate + L-Glyceraldehyde (R10550, EC 4.1.2.54). Catalysed by L-threo-3-deoxy-hexylosonate aldolase: unnamed protein product (AO090003000752).
(4) L-Glyceraldehyde <=> Glycerol. L-Glyceraldehyde + NADPH + H+ <=> Glycerol + NADP+ (R10563, EC 1.1.1.372). Catalysed by L-glyceraldehyde reductase: unnamed protein product (AO090023000264).

N-glycan precursor trimming (module M00073, complete in this genome)
(1) (Glc)3 (GlcNAc)2 (Man)9 (Asn)1 <=> (Glc)2 (GlcNAc)2 (Man)9 (Asn)1. H2O + G00009 <=> beta-D-Glucose + G00171 (R05979, EC 3.2.1.106). Catalysed by mannosyl-oligosaccharide glucosidase: unnamed protein product (AO090701000141).
(2) (Glc)2 (GlcNAc)2 (Man)9 (Asn)1 <=> (Glc)1 (GlcNAc)2 (Man)9 (Asn)1. H2O + G00171 <=> D-Glucose + G00010 (R05980, EC 3.2.1.207). Catalysed by mannosyl-oligosaccharide alpha-1,3-glucosidase: unnamed protein product (AO090102000559).
(3) (Glc)1 (GlcNAc)2 (Man)9 (Asn)1 <=> (GlcNAc)2 (Man)9 (Asn)1. H2O + G00010 <=> D-Glucose + G00011 (R05981, EC 3.2.1.207). Catalysed by mannosyl-oligosaccharide alpha-1,3-glucosidase: unnamed protein product.
(4) (GlcNAc)2 (Man)9 (Asn)1 <=> (GlcNAc)2 (Man)8 (Asn)1. H2O + G00011 <=> D-Mannose + G10694 (R06722, EC 3.2.1.209). Catalysed by endoplasmic reticulum Man9GlcNAc2 1,2-alpha-mannosidase: unnamed protein product (AO090003000057).
(5) (GlcNAc)2 (Man)8 (Asn)1 <=> (GlcNAc)2 (Man)5 (Asn)1. G10694 + 3 H2O <=> G00012 + 3 D-Mannose (R12479, EC 3.2.1.113). Catalysed by mannosyl-oligosaccharide alpha-1,2-mannosidase: unnamed protein product (AO090003000476), unnamed protein product (AO090003001225), unnamed protein product (AO090009000178).

Paspaline biosynthesis, geranylgeranyl-PP + indoleglycerol phosphate => paspaline (module M00661, complete in this genome)
(1) Geranylgeranyl diphosphate + Indoleglycerol phosphate <=> 3-Geranylgeranylindole. Geranylgeranyl diphosphate + Indoleglycerol phosphate <=> 3-Geranylgeranylindole + D-Glyceraldehyde 3-phosphate + Diphosphate (R10349). Catalysed by geranylgeranyldiphosphate transferase: unnamed protein product (AO090113000171).
(2) 3-Geranylgeranylindole <=> 10,11-Epoxy-3-geranylgeranylindole. 3-Geranylgeranylindole + Oxygen + NADPH + H+ <=> 10,11-Epoxy-3-geranylgeranylindole + NADP+ + H2O (R10350, EC 1.14.13.-). Catalysed by FAD dependent monooxygenase: unnamed protein product (AO090113000174).
(3) 10,11-Epoxy-3-geranylgeranylindole <=> Emindole SB (R10352). Catalysed by paspaline synthase: unnamed protein product (AO090011000740).
(4) Emindole SB <=> 14,15-Epoxyemindole SB. Emindole SB + Oxygen + NADPH + H+ <=> 14,15-Epoxyemindole SB + NADP+ + H2O (R10351, EC 1.14.13.-). Catalysed by FAD dependent monooxygenase: unnamed protein product.
(5) 14,15-Epoxyemindole SB <=> Paspaline (R10353). Catalysed by paspaline synthase: unnamed protein product.

GABA (gamma-Aminobutyrate) shunt (module M00027, complete in this genome)
(1) L-Glutamate <=> 4-Aminobutanoate. L-Glutamate <=> 4-Aminobutanoate + CO2 (R00261, EC 4.1.1.15). Catalysed by glutamate decarboxylase: unnamed protein product (AO090003000666), unnamed protein product (AO090005000539), unnamed protein product (AO090005000704), unnamed protein product (AO090103000342).
(2) 4-Aminobutanoate <=> Succinate semialdehyde. 4-Aminobutanoate + 2-Oxoglutarate <=> Succinate semialdehyde + L-Glutamate (R01648, EC 2.6.1.19). Catalysed by 4-aminobutyrate aminotransferase / (S)-3-amino-2-methylpropionate transaminase: unnamed protein product (AO090701000206).
(3) Succinate semialdehyde <=> Succinate. Succinate semialdehyde + NAD+ + H2O <=> Succinate + NADH + H+ (R00713, EC 1.2.1.16). Catalysed by succinate-semialdehyde dehydrogenase / glutarate-semialdehyde dehydrogenase: unnamed protein product (AO090005001383), unnamed protein product (AO090023000754). Alternatively: Succinate semialdehyde + NADP+ + H2O <=> Succinate + NADPH + H+ (R00714, EC 1.2.1.16, 1.2.1.79). Catalysed by succinate-semialdehyde dehydrogenase / glutarate-semialdehyde dehydrogenase: unnamed protein product.

Methionine degradation (module M00035, complete in this genome)
(1) L-Methionine <=> S-Adenosyl-L-methionine. Orthophosphate + Diphosphate + S-Adenosyl-L-methionine <=> ATP + L-Methionine + H2O (R00177, EC 2.5.1.6). Catalysed by S-adenosylmethionine synthetase: unnamed protein product (AO090038000357), unnamed protein product (AO090102000290), unnamed protein product (AO090701000299).
(2) S-Adenosyl-L-methionine <=> S-Adenosyl-L-homocysteine. S-Adenosyl-L-methionine + DNA cytosine <=> S-Adenosyl-L-homocysteine + 5-Methylcytosine in DNA (R04858, EC 2.1.1.37). Catalysed by DNA (cytosine-5)-methyltransferase 1: unnamed protein product (AO090701000174).
(3) S-Adenosyl-L-homocysteine <=> L-Homocysteine. S-Adenosyl-L-homocysteine + H2O <=> Adenosine + L-Homocysteine (R00192, EC 3.13.2.1). Catalysed by adenosylhomocysteinase: unnamed protein product (AO090038000417).
(4) L-Serine + L-Homocysteine <=> L-Cystathionine. L-Serine + L-Homocysteine <=> L-Cystathionine + H2O (R01290, EC 4.2.1.22). Catalysed by cystathionine beta-synthase: unnamed protein product (AO090011000931).

Adenine ribonucleotide biosynthesis, IMP => ADP,ATP (module M00049, complete in this genome)
(1) IMP <=> N6-(1,2-Dicarboxyethyl)-AMP. GTP + IMP + L-Aspartate <=> GDP + Orthophosphate + N6-(1,2-Dicarboxyethyl)-AMP (R01135, EC 6.3.4.4). Catalysed by adenylosuccinate synthase: unnamed protein product (AO090005001150).
(2) N6-(1,2-Dicarboxyethyl)-AMP <=> AMP. N6-(1,2-Dicarboxyethyl)-AMP <=> Fumarate + AMP (R01083, EC 4.3.2.2). Catalysed by adenylosuccinate lyase: unnamed protein product (AO090026000450).
(3) AMP => ADP. ATP + AMP <=> 2 ADP (R00127, EC 2.7.4.3). Catalysed by adenylate kinase: unnamed protein product (AO090012001004); adenylate kinase: unnamed protein product (AO090009000705). Alternatively: Nucleoside triphosphate + AMP <=> NDP + ADP (R00333, EC 2.7.4.10). Catalysed by nucleoside-triphosphate--adenylate kinase: unnamed protein product (AO090005000758).
(4) ADP <=> ATP. ATP + NDP <=> ADP + Nucleoside triphosphate (R00331, EC 2.7.4.6). Catalysed by nucleoside-diphosphate kinase: unnamed protein product.

Formaldehyde assimilation, xylulose monophosphate pathway (module M00344, complete in this genome)
(1) Formaldehyde <=> Glycerone. D-Xylulose 5-phosphate + Formaldehyde <=> D-Glyceraldehyde 3-phosphate + Glycerone (R01440, EC 2.2.1.3). Catalysed by dihydroxyacetone synthase: unnamed protein product (AO090001000322), unnamed protein product (AO090023000345).
(2) Glycerone <=> Glycerone phosphate. ATP + Glycerone <=> ADP + Glycerone phosphate (R01011, EC 2.7.1.29). Catalysed by triose/dihydroxyacetone kinase / FAD-AMP lyase (cyclizing): unnamed protein product (AO090120000396).
(3) Glycerone phosphate <=> D-Fructose 1,6-bisphosphate. Reaction R01068 (unnamed protein product), as in step 4 of module M00001.
(4) D-Fructose 1,6-bisphosphate <=> D-Fructose 6-phosphate. Reaction R00762 (unnamed protein product), as in step 8 of module M00003.

Assimilatory sulfate reduction, sulfate => H2S (module M00176, complete in this genome)
(1) Sulfate <=> Adenylyl sulfate. ATP + Sulfate <=> Diphosphate + Adenylyl sulfate (R00529, EC 2.7.7.4). Catalysed by sulfate adenylyltransferase: unnamed protein product (AO090020000349).
(2) Adenylyl sulfate <=> 3'-Phosphoadenylyl sulfate. ATP + Adenylyl sulfate <=> ADP + 3'-Phosphoadenylyl sulfate (R00509, EC 2.7.1.25). Catalysed by adenylylsulfate kinase: unnamed protein product (AO090038000333).
(3) 3'-Phosphoadenylyl sulfate <=> Sulfite. Thioredoxin + 3'-Phosphoadenylyl sulfate <=> Thioredoxin disulfide + Sulfite + Adenosine 3',5'-bisphosphate (R02021, EC 1.8.4.8). Catalysed by phosphoadenosine phosphosulfate reductase: unnamed protein product (AO090020000347).
(4) Sulfite <=> Hydrogen sulfide. Hydrogen sulfide + 3 NADP+ + 3 H2O <=> Sulfite + 3 NADPH + 3 H+ (R00858, EC 1.8.1.2). Catalysed by sulfite reductase (NADPH) flavoprotein alpha-component: unnamed protein product (AO090001000571); sulfite reductase (NADPH) hemoprotein beta-component: unnamed protein product (AO090012000271).

Glycine cleavage system (module M00621, complete in this genome)
(1) Glycine + Lipoylprotein <=> [Protein]-S8-aminomethyldihydrolipoyllysine + CO2 (R03425, EC 1.4.4.2). Catalysed by glycine cleavage system P protein (glycine dehydrogenase): unnamed protein product (AO090011000351).
(2) [Protein]-S8-aminomethyldihydrolipoyllysine + Tetrahydrofolate <=> Dihydrolipoylprotein + 5,10-Methylenetetrahydrofolate + Ammonia (R04125, EC 2.1.2.10). Catalysed by glycine cleavage system T protein (aminomethyltransferase): unnamed protein product (AO090038000338).
(3) Dihydrolipoylprotein <=> Lipoylprotein. Dihydrolipoylprotein + NAD+ <=> Lipoylprotein + NADH + H+ (R03815, EC 1.8.1.4). Catalysed by dihydrolipoyl dehydrogenase: unnamed protein product.
(4) From the substrate of step 2: Glycine + Tetrahydrofolate <=> Ammonia + 5,10-Methylenetetrahydrofolate. Glycine + Tetrahydrofolate + NAD+ <=> 5,10-Methylenetetrahydrofolate + Ammonia + CO2 + NADH + H+ (R01221, EC 1.4.1.27). Catalysed by glycine cleavage system P protein (glycine dehydrogenase): unnamed protein product; dihydrolipoyl dehydrogenase: unnamed protein product; glycine cleavage system T protein (aminomethyltransferase): unnamed protein product; glycine cleavage system H protein: unnamed protein product (AO090001000337).

Galactose degradation, Leloir pathway, galactose => alpha-D-glucose-1P (module M00632, complete in this genome)
(1) D-Galactose <=> alpha-D-Galactose (R10619, EC 5.1.3.3). Catalysed by aldose 1-epimerase: unnamed protein product (AO090012000809), unnamed protein product (AO090020000042).
(2) alpha-D-Galactose <=> alpha-D-Galactose 1-phosphate. ATP + alpha-D-Galactose <=> ADP + alpha-D-Galactose 1-phosphate (R01092, EC 2.7.1.6). Catalysed by galactokinase: unnamed protein product (AO090003000570).
(3) alpha-D-Galactose 1-phosphate + UDP-glucose <=> UDP-alpha-D-galactose + D-Glucose 1-phosphate. UDP-glucose + alpha-D-Galactose 1-phosphate <=> D-Glucose 1-phosphate + UDP-alpha-D-galactose (R00955, EC 2.7.7.12). Catalysed by UDPglucose--hexose-1-phosphate uridylyltransferase: unnamed protein product (AO090026000490).
(4) UDP-alpha-D-galactose <=> UDP-glucose. UDP-glucose <=> UDP-alpha-D-galactose (R00291, EC 5.1.3.2). Catalysed by UDP-glucose 4-epimerase: unnamed protein product (AO090005001490), unnamed protein product (AO090010000463).

Leucine biosynthesis, 2-oxoisovalerate => 2-oxoisocaproate (module M00432, complete in this genome)
(1) 3-Methyl-2-oxobutanoic acid + Acetyl-CoA <=> alpha-Isopropylmalate. alpha-Isopropylmalate + CoA <=> Acetyl-CoA + 3-Methyl-2-oxobutanoic acid + H2O (R01213, EC 2.3.3.13). Catalysed by 2-isopropylmalate synthase: unnamed protein product (AO090005001230).
(2) alpha-Isopropylmalate => (2R,3S)-3-Isopropylmalate. alpha-Isopropylmalate <=> 2-Isopropylmaleate + H2O (R03968, EC 4.2.1.33). Catalysed by 3-isopropylmalate dehydratase: unnamed protein product (AO090026000524). Then: (2R,3S)-3-Isopropylmalate <=> 2-Isopropylmaleate + H2O (R04001, EC 4.2.1.33). Catalysed by 3-isopropylmalate dehydratase: unnamed protein product.
(3) (2R,3S)-3-Isopropylmalate <=> 4-Methyl-2-oxopentanoate. (2R,3S)-3-Isopropylmalate + NAD+ <=> (2S)-2-Isopropyl-3-oxosuccinate + NADH + H+ (R04426, EC 1.1.1.85). Catalysed by 3-isopropylmalate dehydrogenase: unnamed protein product (AO090005001122), unnamed protein product (AO090103000328). Then: 4-Methyl-2-oxopentanoate + CO2 <=> (2S)-2-Isopropyl-3-oxosuccinate (R01652). Non-enzymatic.

Fatty acid biosynthesis, initiation (module M00082, complete in this genome)
(1) Acetyl-CoA <=> Malonyl-CoA. ATP + Acetyl-CoA + HCO3- <=> ADP + Orthophosphate + Malonyl-CoA (R00742, EC 6.4.1.2). Catalysed by acetyl-CoA carboxylase / biotin carboxylase 1: unnamed protein product (AO090011000838).
(2) Malonyl-CoA <=> Malonyl-[acyl-carrier protein]. Malonyl-CoA + Acyl-carrier protein <=> CoA + Malonyl-[acyl-carrier protein] (R01626, EC 2.3.1.39, 2.3.1.86). Catalysed by [acyl-carrier-protein] S-malonyltransferase: unnamed protein product (AO090672000003); fatty acid synthase subunit beta, fungi type: unnamed protein product.
(3) From the substrate of step 1: Acetyl-CoA <=> Acetyl-[acyl-carrier protein]. Acetyl-CoA + Acyl-carrier protein <=> CoA + Acetyl-[acyl-carrier protein] (R01624, EC 2.3.1.86). Catalysed by fatty acid synthase subunit beta, fungi type: unnamed protein product.
(4) Acetyl-[acyl-carrier protein] + Malonyl-[acyl-carrier protein] <=> Acetoacetyl-[acp]. Reaction R04355 (unnamed protein product), as in step 1 of module M00083.

Triacylglycerol biosynthesis (module M00089, complete in this genome)
(1) sn-Glycerol 3-phosphate <=> 1-Acyl-sn-glycerol 3-phosphate. sn-Glycerol 3-phosphate + Acyl-CoA <=> 1-Acyl-sn-glycerol 3-phosphate + CoA (R00851, EC 2.3.1.15). Catalysed by glycerol-3-phosphate O-acyltransferase / dihydroxyacetone phosphate acyltransferase: unnamed protein product (AO090003001084), unnamed protein product (AO090701000835).
(2) 1-Acyl-sn-glycerol 3-phosphate <=> Phosphatidate. Phosphatidate + CoA <=> 1-Acyl-sn-glycerol 3-phosphate + Acyl-CoA (R02241, EC 2.3.1.51). Catalysed by lysophosphatidate acyltransferase: unnamed protein product (AO090011000843); lysophospholipid acyltransferase: unnamed protein product (AO090701000052); TAG lipase / steryl ester hydrolase / phospholipase A2 / LPA acyltransferase: unnamed protein product (AO090023000717); 1-acylglycerol-3-phosphate O-acyltransferase: unnamed protein product (AO090023000124).
(3) Phosphatidate <=> 1,2-Diacyl-sn-glycerol. Phosphatidate + H2O <=> 1,2-Diacyl-sn-glycerol + Orthophosphate (R02239, EC 3.1.3.4). Catalysed by phosphatidate phosphatase LPIN: unnamed protein product (AO090003000481).
(4) 1,2-Diacyl-sn-glycerol <=> Triacylglycerol. Triacylglycerol + CoA <=> 1,2-Diacyl-sn-glycerol + Acyl-CoA (R02251, EC 2.3.1.20). Catalysed by diacylglycerol O-acyltransferase 1: unnamed protein product (AO090011000863).

UDP-GlcNAc biosynthesis, eukaryotes, Fru-6P => UDP-GlcNAc (module M00892, complete in this genome)
(1) D-Fructose 6-phosphate <=> D-Glucosamine 6-phosphate. L-Glutamine + D-Fructose 6-phosphate <=> L-Glutamate + D-Glucosamine 6-phosphate (R00768, EC 2.6.1.16). Catalysed by glutamine---fructose-6-phosphate transaminase (isomerizing): unnamed protein product (AO090003000003), unnamed protein product (AO090003001475).
(2) D-Glucosamine 6-phosphate <=> N-Acetyl-D-glucosamine 6-phosphate. Acetyl-CoA + D-Glucosamine 6-phosphate <=> CoA + N-Acetyl-D-glucosamine 6-phosphate (R02058, EC 2.3.1.4). Catalysed by glucosamine-phosphate N-acetyltransferase: unnamed protein product (AO090120000132).
(3) N-Acetyl-D-glucosamine 6-phosphate <=> N-Acetyl-alpha-D-glucosamine 1-phosphate (R08193, EC 5.4.2.3). Catalysed by phosphoacetylglucosamine mutase: unnamed protein product (AO090001000429).
(4) N-Acetyl-alpha-D-glucosamine 1-phosphate <=> UDP-N-acetyl-alpha-D-glucosamine. UTP + N-Acetyl-alpha-D-glucosamine 1-phosphate <=> Diphosphate + UDP-N-acetyl-alpha-D-glucosamine (R00416, EC 2.7.7.23). Catalysed by UDP-N-acetylglucosamine/UDP-N-acetylgalactosamine diphosphorylase: unnamed protein product (AO090038000595).

Fusarinine C biosynthesis, ornithine => fusarinine C (module M01071, complete in this genome)
(1) (R)-Mevalonate <=> Mevalonyl-CoA (R13751). Catalysed by mevalonyl-CoA ligase: unnamed protein product (AO090001000702), unnamed protein product (AO090005000992), unnamed protein product (AO090012000255), unnamed protein product (AO090023000529), unnamed protein product (AO090038000487).
(2) Mevalonyl-CoA <=> Anhydromevalonyl-CoA. Mevalonyl-CoA <=> Anhydromevalonyl-CoA + H2O (R13752). Catalysed by mevalonyl-CoA hydratase: unnamed protein product (AO090103000168).
(3) New starting compound: L-Ornithine <=> N5-Hydroxy-L-ornithine. L-Ornithine + NADH + H+ + Oxygen <=> N5-Hydroxy-L-ornithine + NAD+ + H2O (R10790, EC 1.14.13.196). Catalysed by L-ornithine N5-monooxygenase: unnamed protein product (AO090011000926). Alternatively: L-Ornithine + NADPH + H+ + Oxygen <=> N5-Hydroxy-L-ornithine + NADP+ + H2O (R10789, EC 1.14.13.195, 1.14.13.196). Catalysed by L-ornithine N5-monooxygenase: unnamed protein product.
(4) Anhydromevalonyl-CoA + N5-Hydroxy-L-ornithine <=> N5-Anhydromevalonyl-N5-hydroxy-L-ornithine. N5-Hydroxy-L-ornithine + Anhydromevalonyl-CoA <=> N5-Anhydromevalonyl-N5-hydroxy-L-ornithine + CoA (R13753, EC 2.3.1.-). Catalysed by N5-hydroxy-L-ornithine N5-transacylase: unnamed protein product (AO090103000169).
(5) N5-Anhydromevalonyl-N5-hydroxy-L-ornithine <=> Fusarinine C. 3 N5-Anhydromevalonyl-N5-hydroxy-L-ornithine <=> Fusarinine C (R13754). Catalysed by fusarinine C synthase: unnamed protein product (AO090103000167).

Neurosporaxanthin biosynthesis, fungi, lycopene => neurosporaxanthin (module M01042, complete in this genome)
(1) Lycopene <=> 3,4-Dehydrolycopene. Lycopene + Reduced acceptor + Oxygen <=> 3,4-Dehydrolycopene + Acceptor + H2O (R07518, EC 1.3.99.30). Catalysed by phytoene desaturase (3,4-didehydrolycopene-forming): unnamed protein product.
(2) 3,4-Dehydrolycopene <=> Torulene (R10508, EC 5.5.1.19). Catalysed by 15-cis-phytoene synthase / lycopene beta-cyclase: unnamed protein product.
(3) Torulene <=> 4'-Apo-beta,psi-caroten-4'-al. Torulene + Oxygen <=> 4'-Apo-beta,psi-caroten-4'-al + 3-Methyl-2-butenal (R09782, EC 1.13.11.59). Catalysed by torulene dioxygenase: unnamed protein product (AO090001000359), unnamed protein product (AO090023000740).
(4) 4'-Apo-beta,psi-caroten-4'-al <=> Neurosporaxanthin. 4'-Apo-beta,psi-caroten-4'-al + NAD+ + H2O <=> Neurosporaxanthin + NADH + H+ (R09783, EC 1.2.1.82). Catalysed by beta-apo-4'-carotenal oxygenase: unnamed protein product (AO090009000222).

Serine biosynthesis, glycerate-3P => serine (module M00020, complete in this genome)
(1) 3-Phospho-D-glycerate <=> 3-Phosphonooxypyruvate. 3-Phospho-D-glycerate + NAD+ <=> 3-Phosphonooxypyruvate + NADH + H+ (R01513, EC 1.1.1.95). Catalysed by D-3-phosphoglycerate dehydrogenase / 2-oxoglutarate reductase: unnamed protein product (AO090009000711).
(2) 3-Phosphonooxypyruvate <=> O-Phospho-L-serine. O-Phospho-L-serine + 2-Oxoglutarate <=> 3-Phosphonooxypyruvate + L-Glutamate (R04173, EC 2.6.1.52). Catalysed by phosphoserine aminotransferase: unnamed protein product (AO090023000099).
(3) O-Phospho-L-serine <=> L-Serine. O-Phospho-L-serine + H2O <=> L-Serine + Orthophosphate (R00582, EC 3.1.3.3). Catalysed by phosphoserine phosphatase: unnamed protein product (AO090020000345).

Phenylalanine biosynthesis, chorismate => phenylpyruvate => phenylalanine (module M00024, complete in this genome)
(1) Chorismate <=> Prephenate (R01715, EC 5.4.99.5). Catalysed by chorismate mutase: unnamed protein product (AO090120000438).
(2) Prephenate <=> Phenylpyruvate. Prephenate <=> Phenylpyruvate + H2O + CO2 (R01373, EC 4.2.1.51). Catalysed by prephenate dehydratase: unnamed protein product (AO090009000693).
(3) Phenylpyruvate <=> L-Phenylalanine. L-Phenylalanine + 2-Oxoglutarate <=> Phenylpyruvate + L-Glutamate (R00694, EC 2.6.1.1, 2.6.1.5, 2.6.1.57, 2.6.1.9). Catalysed by histidinol-phosphate aminotransferase: unnamed protein product; aromatic amino acid aminotransferase I / 2-aminoadipate transaminase: unnamed protein product; aspartate aminotransferase, cytoplasmic: unnamed protein product; aspartate aminotransferase, mitochondrial: unnamed protein product.

C10-C20 isoprenoid biosynthesis, non-plant eukaryotes (module M00367, complete in this genome)
(1) Dimethylallyl diphosphate + Isopentenyl diphosphate <=> Geranyl diphosphate. Dimethylallyl diphosphate + Isopentenyl diphosphate <=> Diphosphate + Geranyl diphosphate (R01658, EC 2.5.1.1). Catalysed by farnesyl diphosphate synthase: unnamed protein product (AO090102000358); geranylgeranyl diphosphate synthase, type III: unnamed protein product (AO090001000268), unnamed protein product (AO090009000093), unnamed protein product (AO090011000054), unnamed protein product (AO090012000573), unnamed protein product (AO090012000686), unnamed protein product (AO090023000070), unnamed protein product (AO090113000170), unnamed protein product (AO090120000064).
(2) Geranyl diphosphate + Isopentenyl diphosphate <=> trans,trans-Farnesyl diphosphate. Geranyl diphosphate + Isopentenyl diphosphate <=> Diphosphate + trans,trans-Farnesyl diphosphate (R02003, EC 2.5.1.10). Catalysed by farnesyl diphosphate synthase: unnamed protein product; geranylgeranyl diphosphate synthase, type III: unnamed protein product.
(3) trans,trans-Farnesyl diphosphate + Isopentenyl diphosphate <=> Geranylgeranyl diphosphate. trans,trans-Farnesyl diphosphate + Isopentenyl diphosphate <=> Diphosphate + Geranylgeranyl diphosphate (R02061, EC 2.5.1.29). Catalysed by geranylgeranyl diphosphate synthase, type III: unnamed protein product.

Proline biosynthesis, glutamate => proline (module M00015, complete in this genome)
(1) L-Glutamate <=> L-Glutamyl 5-phosphate. ATP + L-Glutamate <=> ADP + L-Glutamyl 5-phosphate (R00239, EC 2.7.2.11). Catalysed by glutamate 5-kinase: unnamed protein product (AO090011000935).
(2) L-Glutamyl 5-phosphate <=> L-Glutamate 5-semialdehyde. L-Glutamate 5-semialdehyde + Orthophosphate + NADP+ <=> L-Glutamyl 5-phosphate + NADPH + H+ (R03313, EC 1.2.1.41). Catalysed by glutamate-5-semialdehyde dehydrogenase: unnamed protein product (AO090011000955).
(3) L-Glutamate 5-semialdehyde <=> (S)-1-Pyrroline-5-carboxylate. L-Glutamate 5-semialdehyde <=> (S)-1-Pyrroline-5-carboxylate + H2O (R03314). Non-enzymatic.
(4) (S)-1-Pyrroline-5-carboxylate <=> L-Proline. L-Proline + NADP+ <=> (S)-1-Pyrroline-5-carboxylate + NADPH + H+ (R01251, EC 1.5.1.2). Catalysed by pyrroline-5-carboxylate reductase: unnamed protein product (AO090005000035), unnamed protein product (AO090012000119), unnamed protein product (AO090120000046), unnamed protein product (AO090206000124), unnamed protein product (AO090206000125).

Penicillin biosynthesis, aminoadipate + cycteine + valine => penicillin (module M00672, complete in this genome)
(1) L-2-Aminoadipate + L-Valine + L-Cysteine <=> delta-(L-2-Aminoadipyl)-L-cysteinyl-D-valine. L-2-Aminoadipate + L-Valine + L-Cysteine + 3 ATP + H2O <=> delta-(L-2-Aminoadipyl)-L-cysteinyl-D-valine + 3 AMP + 3 Diphosphate (R04870, EC 6.3.2.26). Catalysed by N-(5-amino-5-carboxypentanoyl)-L-cysteinyl-D-valine synthase: unnamed protein product (AO090038000543).
(2) delta-(L-2-Aminoadipyl)-L-cysteinyl-D-valine <=> Isopenicillin N. delta-(L-2-Aminoadipyl)-L-cysteinyl-D-valine + Oxygen <=> Isopenicillin N + 2 H2O (R04872, EC 1.21.3.1). Catalysed by isopenicillin-N synthase: unnamed protein product (AO090038000544).
(3) Isopenicillin N <=> Penicillin. Isopenicillin N + Acyl-CoA + H2O <=> Penicillin + CoA + L-2-Aminoadipate (R06361, EC 2.3.1.164). Catalysed by isopenicillin-N N-acyltransferase: unnamed protein product (AO090038000545).

Acylglycerol degradation (module M00098, complete in this genome)
(1) Triacylglycerol <=> 1,2-Diacyl-sn-glycerol. Triacylglycerol + H2O <=> 1,2-Diacyl-sn-glycerol + Fatty acid (R02250, EC 3.1.1.3). Catalysed by triacylglycerol lipase: unnamed protein product (AO090038000580); TAG lipase / steryl ester hydrolase / phospholipase A2 / LPA acyltransferase: unnamed protein product; TAG lipase / lysophosphatidylethanolamine acyltransferase: unnamed protein product (AO090005001602).
(2) 1,2-Diacyl-sn-glycerol <=> 1-Acylglycerol. 1,2-Diacyl-sn-glycerol + H2O <=> 1-Acylglycerol + Fatty acid (R02687, EC 3.1.1.3). Catalysed by triacylglycerol lipase: unnamed protein product; TAG lipase / steryl ester hydrolase / phospholipase A2 / LPA acyltransferase: unnamed protein product; TAG lipase / lysophosphatidylethanolamine acyltransferase: unnamed protein product.
(3) 1-Acylglycerol <=> Glycerol. 1-Acylglycerol + H2O <=> Glycerol + Fatty acid (R01351, EC 3.1.1.23). Catalysed by acylglycerol lipase: unnamed protein product (AO090020000148); acylglycerol lipase: unnamed protein product (AO090701000081).

UDP-Glc biosynthesis, Glc => UDP-Glc (module M00549, complete in this genome)
(1) alpha-D-Glucose <=> alpha-D-Glucose 6-phosphate. Reaction R01786 (unnamed protein product), as in step 1 of module M00001.
(2) alpha-D-Glucose 6-phosphate <=> D-Glucose 1-phosphate. D-Glucose 1-phosphate <=> alpha-D-Glucose 6-phosphate (R00959, EC 5.4.2.2). Catalysed by phosphoglucomutase: unnamed protein product (AO090003000746), unnamed protein product (AO090011000487).
(3) D-Glucose 1-phosphate <=> UDP-glucose. UTP + D-Glucose 1-phosphate <=> Diphosphate + UDP-glucose (R00289, EC 2.7.7.9). Catalysed by UTP--glucose-1-phosphate uridylyltransferase: unnamed protein product (AO090038000558).

Pectin degradation (module M00081, complete in this genome)
(1) Pectin <=> Pectate. Pectin + n H2O <=> n Methanol + Pectate (R02362, EC 3.1.1.11). Catalysed by pectinesterase: unnamed protein product (AO090003001514), unnamed protein product (AO090012000749), unnamed protein product (AO090102000010).
(2) Pectate <=> Digalacturonate. Pectate + H2O <=> Digalacturonate + Pectate (R02360, EC 3.2.1.15). Catalysed by polygalacturonase: unnamed protein product (AO090005000186), unnamed protein product (AO090023000161), unnamed protein product (AO090023000401).
(3) Digalacturonate <=> D-Galacturonate. Digalacturonate + H2O <=> 2 D-Galacturonate (R07413, EC 3.2.1.67). Catalysed by galacturan 1,4-alpha-galacturonidase: unnamed protein product (AO090009000470), unnamed protein product (AO090010000753), unnamed protein product (AO090026000784), unnamed protein product (AO090113000199), unnamed protein product (AO090138000067).

Phosphatidylcholine (PC) biosynthesis, PE => PC (module M00091, complete in this genome)
(1) Phosphatidylethanolamine <=> Phosphatidyl-N-methylethanolamine. S-Adenosyl-L-methionine + Phosphatidylethanolamine <=> S-Adenosyl-L-homocysteine + Phosphatidyl-N-methylethanolamine (R02056, EC 2.1.1.17). Catalysed by phosphatidylethanolamine/phosphatidyl-N-methylethanolamine N-methyltransferase: unnamed protein product (AO090005001620); phosphatidylethanolamine N-methyltransferase: unnamed protein product (AO090012000204).
(2) Phosphatidyl-N-methylethanolamine <=> Phosphatidyl-N-dimethylethanolamine. S-Adenosyl-L-methionine + Phosphatidyl-N-methylethanolamine <=> S-Adenosyl-L-homocysteine + Phosphatidyl-N-dimethylethanolamine (R03424, EC 2.1.1.71). Catalysed by phosphatidylethanolamine/phosphatidyl-N-methylethanolamine N-methyltransferase: unnamed protein product.
(3) Phosphatidyl-N-dimethylethanolamine <=> Phosphatidylcholine. S-Adenosyl-L-methionine + Phosphatidyl-N-dimethylethanolamine <=> S-Adenosyl-L-homocysteine + Phosphatidylcholine (R01320, EC 2.1.1.71). Catalysed by phosphatidylethanolamine/phosphatidyl-N-methylethanolamine N-methyltransferase: unnamed protein product.

Phosphatidylethanolamine (PE) biosynthesis, ethanolamine => PE (module M00092, complete in this genome)
(1) Ethanolamine <=> Ethanolamine phosphate. ATP + Ethanolamine <=> ADP + Ethanolamine phosphate (R01468, EC 2.7.1.82). Catalysed by ethanolamine kinase: unnamed protein product (AO090038000268).
(2) Ethanolamine phosphate <=> CDP-ethanolamine. CTP + Ethanolamine phosphate <=> Diphosphate + CDP-ethanolamine (R02038, EC 2.7.7.14). Catalysed by ethanolamine-phosphate cytidylyltransferase: unnamed protein product (AO090023001003).
(3) CDP-ethanolamine <=> Phosphatidylethanolamine. CDP-ethanolamine + 1,2-Diacyl-sn-glycerol <=> CMP + Phosphatidylethanolamine (R02057, EC 2.7.8.1). Catalysed by ethanolaminephosphotransferase: unnamed protein product (AO090005000648), unnamed protein product (AO090020000334).

Phosphatidylethanolamine (PE) biosynthesis, PA => PS => PE (module M00093, complete in this genome)
(1) Phosphatidate <=> CDP-diacylglycerol. CTP + Phosphatidate <=> Diphosphate + CDP-diacylglycerol (R01799, EC 2.7.7.41). Catalysed by phosphatidate cytidylyltransferase: unnamed protein product (AO090012000953).
(2) CDP-diacylglycerol <=> Phosphatidylserine. CDP-diacylglycerol + L-Serine <=> CMP + Phosphatidylserine (R01800, EC 2.7.8.8). Catalysed by CDP-diacylglycerol---serine O-phosphatidyltransferase: unnamed protein product (AO090009000203).
(3) Phosphatidylserine <=> Phosphatidylethanolamine. Phosphatidylserine <=> Phosphatidylethanolamine + CO2 (R02055, EC 4.1.1.65). Catalysed by phosphatidylserine decarboxylase: unnamed protein product (AO090005001124), unnamed protein product (AO090012000733), unnamed protein product (AO090102000327), unnamed protein product (AO090103000445), unnamed protein product (AO090701000800), unnamed protein product (AO090701000802).

Arginine biosynthesis, ornithine => arginine (module M00844, complete in this genome)
(1) Carbamoyl phosphate + L-Ornithine <=> L-Citrulline. Carbamoyl phosphate + L-Ornithine <=> Orthophosphate + L-Citrulline (R01398, EC 2.1.3.3). Catalysed by ornithine carbamoyltransferase: unnamed protein product (AO090023000856).
(2) L-Citrulline + L-Aspartate <=> N-(L-Arginino)succinate. ATP + L-Citrulline + L-Aspartate <=> AMP + Diphosphate + N-(L-Arginino)succinate (R01954, EC 6.3.4.5). Catalysed by argininosuccinate synthase: unnamed protein product (AO090023000395).
(3) N-(L-Arginino)succinate <=> L-Arginine + Fumarate. N-(L-Arginino)succinate <=> Fumarate + L-Arginine (R01086, EC 4.3.2.1). Catalysed by argininosuccinate lyase: unnamed protein product (AO090020000418).

Ergothioneine biosynthesis, fungi, histidine => ergothioneine (module M01061, complete in this genome)
(1) L-Histidine <=> Hercynine. L-Histidine + 3 S-Adenosyl-L-methionine + H+ <=> Hercynine + 3 S-Adenosyl-L-homocysteine (R01169, EC 2.1.1.44). Catalysed by L-histidine Nalpha-methyltransferase / hercynylcysteine S-oxide synthase: unnamed protein product (AO090012000265), unnamed protein product (AO090023000415).
